Thiamine metabolism in Firmicutes bacterium CAG:24
Subsystem of 1263012.0 (lanl/friendlyNets), a genome-scale metabolic model of Firmicutes bacterium CAG:24. It holds 3 reactions and 3 genes.
The model file names no subsystems; reactions are grouped by the subsystem or pathway that their identifiers have in BiGG, VMH, KEGG or MetaCyc, so a group may be only a fragment of its pathway.

- Thiamin + ATP => TPP + AMP + H+ in the cytosol. ATP:thiamine diphosphotransferase (EC 2.7.6.2), encoded by CCY22141.1.
- Pyruvate + H+ + Glyceraldehyde3-phosphate => CO2 + 1-deoxy-D-xylulose5-phosphate in the cytosol. 1-Deoxy-D-xylulose-5-phosphate pyruvate-lyase (carboxylating) (EC 2.2.1.7), encoded by CCY21804.1.
- Thiamine phosphate + ATP + H+ => ADP + TPP in the cytosol. ATP:thiamin-phosphate phosphotransferase (EC 2.7.4.16), encoded by CCY22011.1.

Genes: CCY22141.1, CCY21804.1, CCY22011.1